Metabolic pathways - Poecilia reticulata (guppy) (part 7 of 13)
KEGG pathway pret01100
Organism: Poecilia reticulata (guppy) (Eukaryotes > Animals > Fishes > other Teleostei)
Genes are placed on KEGG's reference pathway by orthology. The organism may not use every step.

Further reactions:
L-Threonine <=> 2-Oxobutanoate. L-Threonine <=> 2-Oxobutanoate + Ammonia (R00996, EC 4.3.1.19). Catalysed by threonine dehydratase: 103477344; L-serine/L-threonine ammonia-lyase: sdsl, sds.
L-Cystathionine <=> L-Cysteine. L-Cystathionine + H2O <=> L-Cysteine + Ammonia + 2-Oxobutanoate (R01001, EC 4.4.1.1). Catalysed by cystathionine gamma-lyase: cth (103463490).
L-Tyrosine <=> Tyramine. L-Tyrosine <=> Tyramine + CO2 (R00736, EC 4.1.1.28). Catalysed by aromatic-L-amino-acid/L-tryptophan decarboxylase: ddc.
Ammonia <=> L-Glutamine. ATP + L-Glutamate + Ammonia <=> ADP + Orthophosphate + L-Glutamine (R00253, EC 6.3.1.2). Catalysed by glutamine synthetase: glulb (103463995), glula (103479587).
(2R)-3-Sulfolactate <=> 3-Sulfopyruvate. (2R)-3-Sulfolactate + NAD+ <=> 3-Sulfopyruvate + NADH + H+ (R07136, EC 1.1.1.37). Catalysed by malate dehydrogenase: 103469884, mdh1ab; malate dehydrogenase: mdh2.
N-Acetylornithine <=> L-Ornithine. N-Acetylornithine + H2O <=> Acetate + L-Ornithine (R00669, EC 3.5.1.14). Catalysed by aminoacylase: acy1 (103464610).
L-Aspartate <=> beta-Alanine. L-Aspartate <=> beta-Alanine + CO2 (R00489, EC 4.1.1.11, 4.1.1.15). Catalysed by glutamate decarboxylase: gad2, gad1a, 103478943; sulfinoalanine decarboxylase / aspartate 1-decarboxylase: 103465887, 103465889, csad (103467394).
Acetoacetate <=> (R)-3-Hydroxybutanoate. (R)-3-Hydroxybutanoate + NAD+ <=> Acetoacetate + NADH + H+ (R01361, EC 1.1.1.30). Catalysed by 3-hydroxybutyrate dehydrogenase: bdh1 (103456550).
Spermine <=> 3-Aminopropanal. Spermine + Oxygen + H2O <=> Spermidine + 3-Aminopropanal + Hydrogen peroxide (R09076, EC 1.5.3.16). Catalysed by spermine oxidase: smox (103466331).
3-Aminopropanal <=> beta-Alanine. 3-Aminopropanal + NAD+ + H2O <=> beta-Alanine + NADH + H+ (R00904, EC 1.2.1.3, 1.2.1.5). Catalysed by aldehyde dehydrogenase (NAD+): aldh16a1, 103474340, aldh3a2b, aldh2; aldehyde dehydrogenase (NAD(P)+): aldh3b1 (103468182), aldh3b4 (103470338); aldehyde dehydrogenase family 9 member A1: aldh9a1a.1, aldh9a1b; aldehyde dehydrogenase family 7 member A1: aldh7a1.
dTDP-glucose <=> dTDP-4-oxo-6-deoxy-D-glucose. dTDP-glucose <=> dTDP-4-oxo-6-deoxy-D-glucose + H2O (R06513, EC 4.2.1.46). Catalysed by dTDP-glucose 4,6-dehydratase: tgds (103474839).
N-Acetyl-alpha-D-galactosamine 1-phosphate <=> UDP-N-acetyl-D-galactosamine. UTP + N-Acetyl-alpha-D-galactosamine 1-phosphate <=> Diphosphate + UDP-N-acetyl-D-galactosamine (R10183, EC 2.7.7.83). Catalysed by UDP-N-acetylglucosamine/UDP-N-acetylgalactosamine diphosphorylase: uap1, uap1l1.
Glycerone <=> Glycerone phosphate. ATP + Glycerone <=> ADP + Glycerone phosphate (R01011, EC 2.7.1.29). Catalysed by triose/dihydroxyacetone kinase / FAD-AMP lyase (cyclizing): tkfc (103480605).
(S)-Malate <=> Pyruvate + CO2. (S)-Malate + NADP+ <=> Pyruvate + CO2 + NADPH + H+ (R00216, EC 1.1.1.40). Catalysed by malate dehydrogenase (oxaloacetate-decarboxylating)(NADP+): me1 (103478237), me3 (103480192).
Sulfate <=> Adenylyl sulfate. ATP + Sulfate <=> Diphosphate + Adenylyl sulfate (R00529, EC 2.7.7.4). Catalysed by 3'-phosphoadenosine 5'-phosphosulfate synthase: papss1 (103472700), 103476794.
Adenylyl sulfate <=> 3'-Phosphoadenylyl sulfate. ATP + Adenylyl sulfate <=> ADP + 3'-Phosphoadenylyl sulfate (R00509, EC 2.7.1.25). Catalysed by 3'-phosphoadenosine 5'-phosphosulfate synthase: papss1, 103476794.
2,5-Dioxopentanoate <=> 2-Oxoglutarate. 2,5-Dioxopentanoate + NADP+ + H2O <=> 2-Oxoglutarate + NADPH + H+ (R00264, EC 1.2.1.3). Catalysed by aldehyde dehydrogenase (NAD+): aldh16a1, 103474340, aldh3a2b, aldh2.
Phenylpyruvate <=> L-Phenylalanine. L-Phenylalanine + 2-Oxoglutarate <=> Phenylpyruvate + L-Glutamate (R00694, EC 2.6.1.1, 2.6.1.5). Catalysed by tyrosine aminotransferase: tat; aspartate aminotransferase, cytoplasmic: 103470098, got1; aspartate aminotransferase, mitochondrial: got2.
L-Glutamate 5-semialdehyde <=> L-Glutamate. L-Glutamate 5-semialdehyde + NADP+ + H2O <=> L-Glutamate + NADPH + H+ (R13148, EC 1.2.1.88). Catalysed by 1-pyrroline-5-carboxylate dehydrogenase: aldh4a1 (103464248).
D-Mannose 6-phosphate <=> 3-Deoxy-D-glycero-D-galacto-non-2-ulopyranosonate 9-phosphate. Phosphoenolpyruvate + D-Mannose 6-phosphate + H2O <=> 3-Deoxy-D-glycero-D-galacto-non-2-ulopyranosonate 9-phosphate + Orthophosphate (R11439, EC 2.5.1.132). Catalysed by sialic acid synthase: nansa, 103472627.
3-Deoxy-D-glycero-D-galacto-non-2-ulopyranosonate <=> CMP-3-deoxy-D-glycero-D-galacto-non-2-ulopyranosonate. CTP + 3-Deoxy-D-glycero-D-galacto-non-2-ulopyranosonate <=> Diphosphate + CMP-3-deoxy-D-glycero-D-galacto-non-2-ulopyranosonate (R11441, EC 2.7.7.92). Catalysed by N-acylneuraminate/3-deoxy-D-glycero-D-galacto-nononate cytidylyltransferase: 103480600, 103480601.
UDP-glucuronate <=> UDP-D-xylose. UDP-glucuronate <=> UDP-D-xylose + CO2 (R01384, EC 4.1.1.35). Catalysed by UDP-glucuronate decarboxylase: uxs1 (103480572).
N-Acetyl-D-glucosamine <=> N-Acetyl-D-glucosamine 6-phosphate. ATP + N-Acetyl-D-glucosamine <=> ADP + N-Acetyl-D-glucosamine 6-phosphate (R01201, EC 2.7.1.59). Catalysed by N-acetylglucosamine kinase: nagk (103480776).
L-Ornithine <=> Putrescine. L-Ornithine <=> Putrescine + CO2 (R00670, EC 4.1.1.17). Catalysed by ornithine decarboxylase: odc1 (103458676).
Lc3Cer <=> Paragloboside. UDP-D-galactose + Lc3Cer <=> UDP + Paragloboside (R05977, EC 2.4.1.275, 2.4.1.-). Catalysed by beta-1,4-galactosyltransferase 1: 103456521, 103457015, 103457016, 103457033, 103457329, b4galt1l; beta-1,4-galactosyltransferase 2: b4galt2; beta-1,4-galactosyltransferase 3: b4galt3, 103477521; beta-1,4-galactosyltransferase 4: b4galt4 (103475412).
Hexadecanoic acid <=> Palmitoyl-CoA. ATP + Hexadecanoic acid + CoA <=> AMP + Palmitoyl-CoA + Diphosphate (R01280, EC 6.2.1.3). Catalysed by long-chain-fatty-acid---CoA ligase: acsl1a (103466187), acsl2 (103470507), acsl4a (103470977), 103471009, acsl3a (103474928), acsl6 (103475331), acsl3b (103479395), acsl5 (103481841); long-chain-fatty-acid---CoA ligase: acsbg2 (103468238), 103469930.
Ubiquinone + NADH + H+ => Ubiquinol + NAD+. Ubiquinone + NADH + H+ + 4 H+ <=> Ubiquinol + NAD+ + 4 H+ (R11945, EC 7.1.1.2). Catalysed by NADH-ubiquinone oxidoreductase chain 1: ND1 (19590702); NADH-ubiquinone oxidoreductase chain 2: ND2 (19590714); NADH-ubiquinone oxidoreductase chain 3: ND3 (19590708); NADH-ubiquinone oxidoreductase chain 4: ND4 (19590706); NADH-ubiquinone oxidoreductase chain 4L: ND4L (19590707); NADH-ubiquinone oxidoreductase chain 5: ND5 (19590705); NADH-ubiquinone oxidoreductase chain 6: ND6 (19590704); NADH dehydrogenase (ubiquinone) Fe-S protein 1: ndufs1 (103458080), ndufs1 (103475208); NADH dehydrogenase (ubiquinone) Fe-S protein 2: ndufs2 (103480169); NADH dehydrogenase (ubiquinone) Fe-S protein 7: ndufs7 (103463349); NADH dehydrogenase (ubiquinone) Fe-S protein 8: 103470526, ndufs8b (108166662); NADH dehydrogenase (ubiquinone) flavoprotein 1: ndufv1 (103472506), 103478105; NADH dehydrogenase (ubiquinone) flavoprotein 2: ndufv2 (103479727).
Ubiquinone + Succinate <=> Ubiquinol + Fumarate (R13223, EC 1.3.5.1). Catalysed by succinate dehydrogenase (ubiquinone) flavoprotein subunit: sdha; succinate dehydrogenase (ubiquinone) iron-sulfur subunit: sdhb, 103467007.
D-Ribose 5-phosphate <=> 5-Phospho-alpha-D-ribose 1-diphosphate. ATP + D-Ribose 5-phosphate <=> AMP + 5-Phospho-alpha-D-ribose 1-diphosphate (R01049, EC 2.7.6.1). Catalysed by ribose-phosphate pyrophosphokinase: 103460982, prps1b (103471178), prps2 (103474695).
(Glc)3 (GlcNAc)2 (Man)9 (PP-Dol)1 + Protein asparagine <=> Dolichyl diphosphate + (Glc)3 (GlcNAc)2 (Man)9 (Asn)1. Protein asparagine + G00008 <=> Dolichyl diphosphate + G00009 (R05976, EC 2.4.99.18). Catalysed by dolichyl-diphosphooligosaccharide---protein glycosyltransferase subunit 4: ost4 (103457831); dolichyl-diphosphooligosaccharide---protein glycosyltransferase: 103465888, 103472660, stt3a (103476130); dolichyl-diphosphooligosaccharide---protein glycosyltransferase subunit 1 (ribophorin I): rpn1 (103465061); dolichyl-diphosphooligosaccharide---protein glycosyltransferase subunit 2 (ribophorin II): rpn2 (103465402); dolichyl-diphosphooligosaccharide---protein glycosyltransferase subunit DAD1/OST2: dad1 (103478906); dolichyl-diphosphooligosaccharide---protein glycosyltransferase subunit DDOST/WBP1: ddost (103467020).
ADP + Orthophosphate <=> ATP + H2O. ATP + H2O <=> ADP + Orthophosphate (R00086, EC 3.6.1.15, 3.6.1.5, 3.6.1.-). Catalysed by adenosinetriphosphatase: 103469615; apyrase: entpd3 (103478359), entpd1 (103481559); nucleoside-triphosphatase: ntpcr (103477250).
Malonyl-[acyl-carrier protein] + Hexadecanoyl-[acp] <=> 3-Oxostearoyl-[acp]. Hexadecanoyl-[acp] + Malonyl-[acyl-carrier protein] <=> 3-Oxostearoyl-[acp] + Acyl-carrier protein + CO2 (R07762, EC 2.3.1.179, 2.3.1.199). Catalysed by 3-oxoacyl-[acyl-carrier-protein] synthase II: oxsm; elongation of very long chain fatty acids protein 6: elovl6 (103471827), 103477396, 103481830.
Octanoyl-[acp] <=> Octanoic acid. Octanoyl-[acp] + H2O <=> Acyl-carrier protein + Octanoic acid (R08157, EC 3.1.2.21). Catalysed by medium-chain acyl-[acyl-carrier-protein] hydrolase: olah.
Decanoyl-[acp] <=> Decanoic acid. Decanoyl-[acp] + H2O <=> Acyl-carrier protein + Decanoic acid (R08158, EC 3.1.2.21). Catalysed by medium-chain acyl-[acyl-carrier-protein] hydrolase: olah.
Tetradecanoyl-[acp] <=> Tetradecanoic acid. Tetradecanoyl-[acp] + H2O <=> Acyl-carrier protein + Tetradecanoic acid (R08159, EC 3.1.2.14). Catalysed by fatty acid synthase, animal type: fasn.
Hexadecanoyl-[acp] <=> Hexadecanoic acid. Hexadecanoyl-[acp] + H2O <=> Acyl-carrier protein + Hexadecanoic acid (R01706, EC 2.3.1.85). Catalysed by fatty acid synthase, animal type: fasn.
Hexadecanoic acid <=> Palmitoyl-CoA. Palmitoyl-CoA + H2O <=> CoA + Hexadecanoic acid (R01274, EC 3.1.2.2, 3.1.2.22). Catalysed by acyl-coenzyme A thioesterase 1/2/4: 103459081, 103460423, 103479484, 103479485, 103479486; palmitoyl-protein thioesterase: ppt2b (103472910), ppt1 (103473078), 103477738; acyl-coenzyme A thioesterase 7: acot7 (103467275).
Palmitoyl-CoA + Retinol <=> CoA + Retinyl palmitate (R02367, EC 2.3.1.76). Catalysed by diacylglycerol O-acyltransferase 1: dgat1a, 103478641.
Links Retinyl palmitate and Hexadecanoic acid + Retinol. Retinyl palmitate + H2O <=> Retinol + Hexadecanoic acid (R02368, EC 3.1.1.-). Catalysed by patatin-like phospholipase domain-containing protein 4: pnpla4 (103477238).
Retinol <=> Retinal. Retinol + NAD+ <=> Retinal + NADH + H+ (R02124, EC 1.1.1.1, 1.1.1.105). Catalysed by S-(hydroxymethyl)glutathione dehydrogenase / alcohol dehydrogenase: 103460524, 103460533, 103471823, 103471825, 108165964; all-trans-retinol dehydrogenase (NAD+): sdr16c5a (103479220); dehydrogenase/reductase SDR family member 7C: dhrs7ca (103469438), dhrs7cb (103481928).
Retinal <=> beta-Carotene. beta-Carotene + Oxygen <=> 2 Retinal (R00032, EC 1.13.11.63). Catalysed by beta-carotene 15,15'-dioxygenase: bco1l (103457901), bco1 (103482517).
Retinal <=> Retinoate. Retinal + NAD+ + H2O <=> Retinoate + NADH + H+ (R02123, EC 1.2.1.36). Catalysed by retinal dehydrogenase: aldh1a3 (103462270), aldh1a2 (103462518).
Retinoate <=> all-trans-4-Hydroxyretinoic acid. Retinoate + [Reduced NADPH---hemoprotein reductase] + Oxygen <=> all-trans-4-Hydroxyretinoic acid + [Oxidized NADPH---hemoprotein reductase] + H2O (R08392, EC 1.14.14.1, 1.14.14.-). Catalysed by cytochrome P450 family 3 subfamily A: 103476433, 103476434; cytochrome P450 family 26 subfamily A: cyp26a1 (103482193); cytochrome P450 family 26 subfamily B: cyp26b1 (103480607); cytochrome P450 family 26 subfamily C: cyp26c1 (103477363).
Retinal <=> Retinoate. Retinal + Oxygen + H2O <=> Retinoate + Hydrogen peroxide (R02125, EC 1.2.3.1). Catalysed by aldehyde oxidase: aox6 (103457351).
Links Retinol and Retinyl ester. Acyl-CoA + Retinol <=> CoA + Retinyl ester (R02366, EC 2.3.1.76). Catalysed by diacylglycerol O-acyltransferase 1: dgat1a, 103478641.
Links Retinyl ester and 11-cis-Retinol. Retinyl ester + H2O <=> 11-cis-Retinol + Fatty acid (R08388, EC 3.1.1.64). Catalysed by retinoid isomerohydrolase / lutein isomerase: 103463130, 103479670, rpe65a (103479672).
11-cis-Retinol <=> 11-cis-Retinyl palmitate. Palmitoyl-CoA + 11-cis-Retinol <=> CoA + 11-cis-Retinyl palmitate (R08381, EC 2.3.1.76). Catalysed by diacylglycerol O-acyltransferase 1: dgat1a, 103478641.
11-cis-Retinol <=> 11-cis-Retinyl palmitate. Palmitoylphosphatidylcholine + 11-cis-Retinol <=> 11-cis-Retinyl palmitate + 2-Acyl-sn-glycero-3-phosphocholine (R08389, EC 2.3.1.135). Catalysed by phosphatidylcholine-retinol O-acyltransferase: lrat (103461909), 103480983, 103480984.
Retinol <=> Retinal. Retinol + NADP+ <=> Retinal + NADPH + H+ (R08379, EC 1.1.1.300, 1.1.1.-). Catalysed by short-chain dehydrogenase/reductase 3: dhrs3b (103464767); dehydrogenase/reductase SDR family member 4: dhrs4 (103475988); retinol dehydrogenase 8: 103462061, 103468743; retinol dehydrogenase 10: rdh10a (103456676), rdh20 (103465209); retinol dehydrogenase 12: 103456531, 103456533, rdh12l (103456786), rdh12 (103458238), 103462602, 103466624, crdhl (103477479); retinol dehydrogenase 13: rdh13 (103481086).
Links Retinol and Retinyl ester. Phosphatidylcholine + Retinol <=> 2-Acyl-sn-glycero-3-phosphocholine + Retinyl ester (R08387, EC 2.3.1.135). Catalysed by phosphatidylcholine-retinol O-acyltransferase: lrat, 103480983, 103480984.
CoA <=> Acyl-carrier protein. CoA + Apo-[acyl-carrier protein] <=> Adenosine 3',5'-bisphosphate + Acyl-carrier protein (R01625, EC 2.7.8.-). Catalysed by 4'-phosphopantetheinyl transferase: aasdhppt (103474496).
Pantetheine 4'-phosphate <=> Dephospho-CoA. Dephospho-CoA + H2O <=> Pantetheine 4'-phosphate + AMP (R03036, EC 3.6.1.9). Catalysed by ectonucleotide pyrophosphatase/phosphodiesterase family member 1/3: enpp1 (103457410), 103472798.
Acetyl-CoA <=> Malonyl-CoA. Malonyl-CoA <=> Acetyl-CoA + CO2 (R00233, EC 4.1.1.9). Catalysed by malonyl-CoA decarboxylase: mlycd (103481166).
Malonyl-CoA <=> Very-long-chain 3-oxoacyl-CoA. Very-long-chain acyl-CoA + Malonyl-CoA <=> Very-long-chain 3-oxoacyl-CoA + CO2 + CoA (R10825, EC 2.3.1.199). Catalysed by elongation of very long chain fatty acids protein 6: elovl6, 103477396, 103481830; elongation of very long chain fatty acids protein 5: elovl5 (103476995); elongation of very long chain fatty acids protein 1: elovl1b (103463592), elovl1a (103479605); elongation of very long chain fatty acids protein 4: 103457721, elovl8b (103463607), elovl4a (103478339), elovl8a (103479188); elongation of very long chain fatty acids protein 7: elovl7a (103470169).
Acetoacetyl-CoA <=> Acetoacetate. Succinyl-CoA + Acetoacetate <=> Succinate + Acetoacetyl-CoA (R00410, EC 2.8.3.5). Catalysed by 3-oxoacid CoA-transferase: oxct1a (103470144).
Acetoacetyl-CoA <=> Acetoacetate. ATP + Acetoacetate + CoA <=> AMP + Diphosphate + Acetoacetyl-CoA (R01357, EC 6.2.1.16). Catalysed by acetoacetyl-CoA synthetase: aacs (103469949).
Cholesterol <=> Cholesterol sulfate. Cholesterol + Sulfate <=> Cholesterol sulfate + H2O (R08941, EC 3.1.6.2). Catalysed by steryl-sulfatase: sts (103477228).
Cholesterol <=> Cholesterol sulfate. Cholesterol + 3'-Phosphoadenylyl sulfate <=> Cholesterol sulfate + Adenosine 3',5'-bisphosphate (R08977, EC 2.8.2.2). Catalysed by alcohol sulfotransferase: sult2st3 (103478312), sult2st2 (103482099).
Cholesterol <=> 7-Dehydrocholesterol. Cholesterol + Oxygen + NADH + H+ <=> 7-Dehydrocholesterol + NAD+ + 2 H2O (R11007, EC 1.14.19.21). Catalysed by cholesterol 7-desaturase: 103473999.
Cholesterol <=> 7-Dehydrocholesterol. Cholesterol + Oxygen + NADPH + H+ <=> 7-Dehydrocholesterol + NADP+ + 2 H2O (R11008, EC 1.14.19.21). Catalysed by cholesterol 7-desaturase: 103473999.
3alpha,7alpha-Dihydroxy-5beta-cholestane <=> 3alpha,7alpha,12alpha-Trihydroxy-5beta-cholestane. 3alpha,7alpha-Dihydroxy-5beta-cholestane + [Reduced NADPH---hemoprotein reductase] + Oxygen <=> 3alpha,7alpha,12alpha-Trihydroxy-5beta-cholestane + [Oxidized NADPH---hemoprotein reductase] + H2O (R07204, EC 1.14.14.139). Catalysed by sterol 12-alpha-hydroxylase: 103479711.
Episterol <=> 5,7,24(28)-Ergostatrienol. Episterol + 2 Ferrocytochrome b5 + Oxygen + 2 H+ <=> 5,7,24(28)-Ergostatrienol + 2 Ferricytochrome b5 + 2 H2O (R07505). Catalysed by Delta7-sterol 5-desaturase: sc5d.
24-Methylenecholesterol <=> 24-epi-Campesterol. 24-Methylenecholesterol + NADPH + H+ <=> 24-epi-Campesterol + NADP+ (R11096, EC 1.3.1.-). Catalysed by Delta24-sterol reductase: dhcr24.
Carnosine <=> beta-Alanyl-N(pi)-methyl-L-histidine. S-Adenosyl-L-methionine + Carnosine <=> S-Adenosyl-L-homocysteine + beta-Alanyl-N(pi)-methyl-L-histidine (R02144, EC 2.1.1.22). Catalysed by carnosine N-methyltransferase: carnmt1 (103470584).
beta-Alanine <=> Carnosine. Carnosine + H2O <=> beta-Alanine + L-Histidine (R01166, EC 3.4.13.18). Catalysed by cytosolic nonspecific dipeptidase: 103472482, cndp2 (103472483).
3-Oxopropanoate <=> beta-Alanine. beta-Alanine + 2-Oxoglutarate <=> 3-Oxopropanoate + L-Glutamate (R00908, EC 2.6.1.19). Catalysed by 4-aminobutyrate aminotransferase / (S)-3-amino-2-methylpropionate transaminase: abat.
Propanoyl-CoA <=> (S)-Methylmalonyl-CoA. (S)-Methylmalonyl-CoA <=> Propanoyl-CoA + CO2 (R00923, EC 4.1.1.-). Catalysed by ethylmalonyl-CoA/methylmalonyl-CoA decarboxylase: echdc1 (103478333).
Methylmalonate <=> (R)-Methylmalonyl-CoA. Methylmalonate + CoA + ATP <=> (R)-Methylmalonyl-CoA + AMP + Diphosphate (R03383, EC 6.2.1.-). Catalysed by malonyl-CoA/methylmalonyl-CoA synthetase: acsf3 (103462378).
Propanoyl-CoA <=> 2-Methylacetoacetyl-CoA. Propanoyl-CoA + Acetyl-CoA <=> CoA + 2-Methylacetoacetyl-CoA (R00927, EC 2.3.1.16). Catalysed by acetyl-CoA acyltransferase 2: acaa2; acetyl-CoA acyltransferase: hadhb; acetyl-CoA acyltransferase 1: acaa1.
Propanoyl-CoA <=> Enzyme N6-(S-propyldihydrolipoyl)lysine. Propanoyl-CoA + Enzyme N6-(dihydrolipoyl)lysine <=> CoA + Enzyme N6-(S-propyldihydrolipoyl)lysine (R10998, EC 2.3.1.168). Catalysed by 2-oxoisovalerate dehydrogenase E2 component (dihydrolipoyl transacylase): dbt.
2,5-Dichloro-4-oxohex-2-enedioate <=> 2,5-Dichloro-carboxymethylenebut-2-en-4-olide. 2,5-Dichloro-carboxymethylenebut-2-en-4-olide + H2O <=> 2,5-Dichloro-4-oxohex-2-enedioate (R06835, EC 3.1.1.45). Catalysed by carboxymethylenebutenolidase: cmbl (103482455).
L-Glutamate <=> L-Glutamine. L-Glutamine + H2O <=> L-Glutamate + Ammonia (R00256, EC 3.5.1.2, 6.3.5.5). Catalysed by glutaminase: 103457187, glsb (103461842), gls2b (103464825), gls2 (103467629); carbamoyl-phosphate synthase / aspartate carbamoyltransferase / dihydroorotase: cad.
2-Oxoglutaramate <=> 2-Oxoglutarate. 2-Oxoglutaramate + H2O <=> 2-Oxoglutarate + Ammonia (R00269, EC 3.5.1.3). Catalysed by omega-amidase: nit2 (103463899).
L-Glutamate <=> (S)-1-Pyrroline-5-carboxylate. (S)-1-Pyrroline-5-carboxylate + NAD+ + 2 H2O <=> L-Glutamate + NADH + H+ (R00707, EC 1.2.1.88). Catalysed by 1-pyrroline-5-carboxylate dehydrogenase: aldh4a1.
2-Oxoglutarate <=> L-Glutamate. L-Glutamate + NAD+ + H2O <=> 2-Oxoglutarate + Ammonia + NADH + H+ (R00243, EC 1.4.1.3). Catalysed by glutamate dehydrogenase (NAD(P)+): glud1, glud1b.
Glycine + 2-Oxoglutarate <=> Glyoxylate + L-Glutamate. Glycine + H2O + Oxygen <=> Glyoxylate + Ammonia + Hydrogen peroxide (R00366, EC 1.4.3.3). Catalysed by D-amino-acid oxidase: dao (103470317).
Glyoxylate <=> Glycolate. Glycolate + NADP+ <=> Glyoxylate + NADPH + H+ (R00465, EC 1.1.1.79). Catalysed by glyoxylate/hydroxypyruvate reductase: grhprb, grhpra.
Glyoxylate <=> (4R)-4-Hydroxy-2-oxoglutarate. (4R)-4-Hydroxy-2-oxoglutarate <=> Pyruvate + Glyoxylate (R00471, EC 4.1.3.16). Catalysed by 4-hydroxy-2-oxoglutarate aldolase: hoga1 (103470116).
(4R)-4-Hydroxy-2-oxoglutarate <=> L-erythro-4-Hydroxyglutamate. L-erythro-4-Hydroxyglutamate + 2-Oxoglutarate <=> (4R)-4-Hydroxy-2-oxoglutarate + L-Glutamate (R05052, EC 2.6.1.1). Catalysed by aspartate aminotransferase, cytoplasmic: 103470098, got1; aspartate aminotransferase, mitochondrial: got2.
L-erythro-4-Hydroxyglutamate <=> L-1-Pyrroline-3-hydroxy-5-carboxylate. L-1-Pyrroline-3-hydroxy-5-carboxylate + NAD+ + 2 H2O <=> L-erythro-4-Hydroxyglutamate + NADH + H+ (R04444, EC 1.2.1.88). Catalysed by 1-pyrroline-5-carboxylate dehydrogenase: aldh4a1.
L-erythro-4-Hydroxyglutamate <=> L-1-Pyrroline-3-hydroxy-5-carboxylate. L-1-Pyrroline-3-hydroxy-5-carboxylate + NADP+ + 2 H2O <=> L-erythro-4-Hydroxyglutamate + NADPH + H+ (R04445, EC 1.2.1.88). Catalysed by 1-pyrroline-5-carboxylate dehydrogenase: aldh4a1.
L-erythro-4-Hydroxyglutamate <=> L-4-Hydroxyglutamate semialdehyde. L-erythro-4-Hydroxyglutamate + NADH + H+ <=> L-4-Hydroxyglutamate semialdehyde + NAD+ + H2O (R05051, EC 1.2.1.88). Catalysed by 1-pyrroline-5-carboxylate dehydrogenase: aldh4a1.
L-Serine + Glyoxylate <=> Glycine + Hydroxypyruvate. L-Serine + Pyruvate <=> Hydroxypyruvate + L-Alanine (R00585, EC 2.6.1.51). Catalysed by alanine-glyoxylate transaminase / serine-glyoxylate transaminase / serine-pyruvate transaminase: agxtb, agxta, 103479647.
Pyridoxine <=> Pyridoxine phosphate. ATP + Pyridoxine <=> ADP + Pyridoxine phosphate (R01909, EC 2.7.1.35). Catalysed by pyridoxine kinase: 103460921, 103476575.
Pyridoxine <=> Pyridoxine phosphate. Pyridoxine + Orthophosphate <=> Pyridoxine phosphate + H2O (R01911, EC 3.1.3.74). Catalysed by pyridoxal phosphatase: pdxp (103470083); pyridoxal phosphate phosphatase PHOSPHO2: phospho2 (103462227).
Glycine <=> L-2-Amino-3-oxobutanoic acid. Acetyl-CoA + Glycine <=> CoA + L-2-Amino-3-oxobutanoic acid (R00371, EC 2.3.1.29). Catalysed by glycine C-acetyltransferase: gcat (103468519).
Glycine <=> L-Threonine. L-Threonine <=> Glycine + Acetaldehyde (R00751, EC 4.1.2.48). Catalysed by threonine aldolase: tha1 (103481824).
L-Threonine <=> L-2-Amino-3-oxobutanoic acid. L-Threonine + NAD+ <=> L-2-Amino-3-oxobutanoic acid + NADH + H+ (R01465, EC 1.1.1.103). Catalysed by threonine 3-dehydrogenase: tdh (103457629), tdh2 (103458637).
L-Aspartate <=> N-Acetyl-L-aspartate. Acetyl-CoA + L-Aspartate <=> CoA + N-Acetyl-L-aspartate (R00487, EC 2.3.1.17). Catalysed by aspartate N-acetyltransferase: aspnat (103475969).
L-Aspartate <=> N-Acetyl-L-aspartate. N-Acetyl-L-aspartate + H2O <=> Acetate + L-Aspartate (R00488, EC 3.5.1.15). Catalysed by aspartoacylase: aspa (103476025).
D-Aspartate <=> Oxaloacetate. D-Aspartate + H2O + Oxygen <=> Oxaloacetate + Ammonia + Hydrogen peroxide (R00359, EC 1.4.3.1). Catalysed by D-aspartate oxidase: ddo (103458353).
Acetate <=> Acetyl adenylate. ATP + Acetate <=> Diphosphate + Acetyl adenylate (R00316, EC 6.2.1.1). Catalysed by acetyl-CoA synthetase: acss1, acss2, acss2l.
Acetyl adenylate <=> Acetyl-CoA. Acetyl adenylate + CoA <=> AMP + Acetyl-CoA (R00236, EC 6.2.1.1). Catalysed by acetyl-CoA synthetase: acss1, acss2, acss2l.
Acetaldehyde <=> Acetate. Acetaldehyde + NAD+ + H2O <=> Acetate + NADH + H+ (R00710, EC 1.2.1.3). Catalysed by aldehyde dehydrogenase (NAD+): aldh16a1, 103474340, aldh3a2b, aldh2; aldehyde dehydrogenase family 9 member A1: aldh9a1a.1, aldh9a1b; aldehyde dehydrogenase family 7 member A1: aldh7a1.
Acetaldehyde <=> Acetate. Acetaldehyde + NADP+ + H2O <=> Acetate + NADPH + H+ (R00711, EC 1.2.1.5). Catalysed by aldehyde dehydrogenase (NAD(P)+): aldh3b1, aldh3b4.
Pyruvate <=> (R)-Lactate. (R)-Lactate + 2 Ferricytochrome c <=> Pyruvate + 2 Ferrocytochrome c + 2 H+ (R00197, EC 1.1.2.4). Catalysed by D-lactate dehydrogenase (cytochrome): ldhd (103466277).
Acetyl phosphate <=> Acetate. Acetyl phosphate + H2O <=> Acetate + Orthophosphate (R00317, EC 3.6.1.7). Catalysed by acylphosphatase: acyp1 (103459043), 103461320, 103471542.
Pyruvate <=> Acetyl-CoA. Pyruvate + CoA + NAD+ <=> Acetyl-CoA + CO2 + NADH + H+ (R00209, EC 1.2.1.104). Catalysed by pyruvate dehydrogenase E1 component subunit alpha: pdha1 (103456991), pdha1a (103475424); pyruvate dehydrogenase E1 component subunit beta: pdhb (103464629); dihydrolipoyl dehydrogenase: dld; pyruvate dehydrogenase E2 component (dihydrolipoyllysine-residue acetyltransferase): dlat (103475458).
Pyruvate <=> (S)-Lactate. (S)-Lactate + NAD+ <=> Pyruvate + NADH + H+ (R00703, EC 1.1.1.27). Catalysed by L-lactate dehydrogenase: ldhba (103459574), ldhbb (103465809), ldha (103466147).
Pyruvate <=> L-Cysteine. L-Cysteine + H2O <=> Hydrogen sulfide + Pyruvate + Ammonia (R00782, EC 4.4.1.1, 4.4.1.13). Catalysed by kynurenine---oxoglutarate transaminase / cysteine-S-conjugate beta-lyase / glutamine---phenylpyruvate transaminase: kyat3, kyat1; cystathionine gamma-lyase: cth.
L-Cystine <=> Thiocysteine. L-Cystine + H2O <=> Pyruvate + Ammonia + Thiocysteine (R02408, EC 4.4.1.1, 4.4.1.13). Catalysed by kynurenine---oxoglutarate transaminase / cysteine-S-conjugate beta-lyase / glutamine---phenylpyruvate transaminase: kyat3, kyat1; cystathionine gamma-lyase: cth.
L-Cysteate <=> 3-Sulfopyruvate. L-Cysteate + 2-Oxoglutarate <=> 3-Sulfopyruvate + L-Glutamate (R02433, EC 2.6.1.1). Catalysed by aspartate aminotransferase, cytoplasmic: 103470098, got1; aspartate aminotransferase, mitochondrial: got2.
Pyruvate <=> Mercaptopyruvate. Mercaptopyruvate + Thioredoxin <=> Hydrogen sulfide + Pyruvate + Thioredoxin disulfide (R03105, EC 2.8.1.2). Catalysed by thiosulfate/3-mercaptopyruvate sulfurtransferase: 103468488, 103468489, 103468490, 103477896.
Mercaptopyruvate <=> L-Cysteine. L-Cysteine + 2-Oxoglutarate <=> Mercaptopyruvate + L-Glutamate (R00895, EC 2.6.1.3). Catalysed by cysteine transaminase: zgc:110843 (103471053).
3-Sulfinylpyruvate <=> 3-Sulfino-L-alanine. 3-Sulfino-L-alanine + 2-Oxoglutarate <=> 3-Sulfinylpyruvate + L-Glutamate (R02619, EC 2.6.1.1). Catalysed by aspartate aminotransferase, cytoplasmic: 103470098, got1; aspartate aminotransferase, mitochondrial: got2.
3-Sulfino-L-alanine <=> L-Cysteine. L-Cysteine + Oxygen <=> 3-Sulfino-L-alanine (R00893, EC 1.13.11.20). Catalysed by cysteine dioxygenase: cdo1 (103470089).
L-Cysteine + [Enzyme]-cysteine <=> [Enzyme]-S-sulfanylcysteine. [Enzyme]-cysteine + L-Cysteine <=> [Enzyme]-S-sulfanylcysteine + L-Alanine (R07460, EC 2.8.1.7). Catalysed by cysteine desulfurase: nfs1 (103464800).
3-Sulfino-L-alanine <=> Hypotaurine. 3-Sulfino-L-alanine <=> Hypotaurine + CO2 (R02466, EC 4.1.1.15, 4.1.1.29). Catalysed by glutamate decarboxylase: gad2, gad1a, 103478943; sulfinoalanine decarboxylase / aspartate 1-decarboxylase: 103465887, 103465889, csad.
Taurine <=> L-Cysteate. L-Cysteate <=> Taurine + CO2 (R01682, EC 4.1.1.15, 4.1.1.29). Catalysed by glutamate decarboxylase: gad2, gad1a, 103478943; sulfinoalanine decarboxylase / aspartate 1-decarboxylase: 103465887, 103465889, csad.
Hypotaurine <=> Taurine. Hypotaurine + NADPH + H+ + Oxygen <=> Taurine + NADP+ + H2O (R12959, EC 1.8.1.-). Catalysed by dimethylaniline monooxygenase (N-oxide forming) / hypotaurine monooxygenase: 103460998, 103463764, 103463766, 103463767, 108166039.
Mercaptopyruvate <=> L-Cysteine. L-Cysteine + 2-Oxoglutarate <=> Mercaptopyruvate + Glutamate (R00896, EC 2.6.1.1). Catalysed by aspartate aminotransferase, cytoplasmic: 103470098, got1; aspartate aminotransferase, mitochondrial: got2.
Phosphoenolpyruvate <=> Pyruvate. Nucleoside triphosphate + Pyruvate <=> NDP + Phosphoenolpyruvate (R02320, EC 2.7.1.40). Catalysed by pyruvate kinase: pkma, pkmb, pklr.
Oxaloacetate <=> L-Aspartate. L-Aspartate + H2O + Oxygen <=> Oxaloacetate + Ammonia + Hydrogen peroxide (R00357, EC 1.4.3.2). Catalysed by L-amino-acid oxidase: 103461196, il4i1, 103480925, 103480937, 103480938.
2-Oxoglutarate <=> Succinyl-CoA. 2-Oxoglutarate + CoA + NAD+ <=> Succinyl-CoA + CO2 + NADH + H+ (R08549, EC 1.2.1.105). Catalysed by 2-oxoglutarate dehydrogenase E1 component: ogdha, ogdhb; dihydrolipoyl dehydrogenase: dld; 2-oxoglutarate dehydrogenase E2 component (dihydrolipoamide succinyltransferase): 103457596, dlst.
D-Glutamate <=> D-Glutamine. D-Glutamine + H2O <=> D-Glutamate + Ammonia (R01579, EC 3.5.1.2). Catalysed by glutaminase: 103457187, glsb, gls2b, gls2.
D-Glutamate <=> 5-Oxo-D-proline. D-Glutamate <=> 5-Oxo-D-proline + H2O (R01583, EC 4.2.1.48). Catalysed by D-glutamate cyclase: dglucy (103460669).
trans,trans-Farnesyl diphosphate <=> Squalene. 2 trans,trans-Farnesyl diphosphate + NADPH + H+ <=> Squalene + 2 Diphosphate + NADP+ (R06223, EC 2.5.1.21). Catalysed by farnesyl-diphosphate farnesyltransferase: fdft1.
Lanosterol <=> 4,4-Dimethyl-5alpha-cholesta-8,14,24-trien-3beta-ol. Lanosterol + 6 Reduced ferredoxin + 6 H+ + 3 Oxygen <=> 4,4-Dimethyl-5alpha-cholesta-8,14,24-trien-3beta-ol + Formate + 6 Oxidized ferredoxin + 4 H2O (R12323, EC 1.14.15.36). Catalysed by sterol 14alpha-demethylase: cyp51a1.
Zymosterol <=> 5alpha-Cholesta-7,24-dien-3beta-ol (R04804, EC 5.3.3.5). Catalysed by cholestenol Delta-isomerase: ebp.
Desmosterol <=> Cholesterol. Cholesterol + NADP+ <=> Desmosterol + H+ + NADPH (R01457, EC 1.3.1.72). Catalysed by Delta24-sterol reductase: dhcr24.
7-Dehydrodesmosterol <=> 7-Dehydrocholesterol. 7-Dehydrodesmosterol + NADPH + H+ <=> 7-Dehydrocholesterol + NADP+ (R07507, EC 1.3.1.72). Catalysed by Delta24-sterol reductase: dhcr24.
Lathosterol <=> 5alpha-Cholesta-7,24-dien-3beta-ol. Lathosterol + NADP+ <=> 5alpha-Cholesta-7,24-dien-3beta-ol + NADPH + H+ (R05703, EC 1.3.1.72). Catalysed by Delta24-sterol reductase: dhcr24.
2-Methylpropanoyl-CoA <=> 2-Methylprop-2-enoyl-CoA. 2-Methylpropanoyl-CoA + Acceptor <=> 2-Methylprop-2-enoyl-CoA + Reduced acceptor (R02661, EC 1.3.8.1, 1.3.8.5, 1.3.8.7, 1.3.99.-). Catalysed by butyryl-CoA dehydrogenase: acads; acyl-CoA dehydrogenase: acadm; short-chain 2-methylacyl-CoA dehydrogenase: acadsb; isobutyryl-CoA dehydrogenase: acad8 (103474207).
2-Methylprop-2-enoyl-CoA <=> (S)-3-Hydroxyisobutyryl-CoA. 2-Methylprop-2-enoyl-CoA + H2O <=> (S)-3-Hydroxyisobutyryl-CoA (R04224, EC 4.2.1.17). Catalysed by enoyl-CoA hydratase: echs1; enoyl-CoA hydratase / 3-hydroxyacyl-CoA dehydrogenase / 3,2-trans-enoyl-CoA isomerase: ehhadh; enoyl-CoA hydratase / long-chain 3-hydroxyacyl-CoA dehydrogenase: hadhab.
(S)-3-Hydroxyisobutyryl-CoA <=> (S)-3-Hydroxyisobutyrate. (S)-3-Hydroxyisobutyryl-CoA + H2O <=> CoA + (S)-3-Hydroxyisobutyrate (R05064, EC 3.1.2.4). Catalysed by 3-hydroxyisobutyryl-CoA hydrolase: hibch.
